filtered-Reactions.tbl (DriesClose/Validation-PaRMMoSaHN): stearate biosynthesis I (animals and fungi)
Organism: an organism or community that the file does not name
33 reactions.

1. Butanoate:CoA ligase (AMP-forming), EC 6.2.1.3
   ATP + CoA + Butyrate => H+ + AMP + PPi + Butyryl-CoA  (cytosol)

2. Palmitate:CoA ligase (AMP-forming), EC 6.2.1.3
   ATP + CoA + Palmitate => H+ + AMP + PPi + Palmitoyl-CoA  (cytosol)

3. FACOAL140(ISO), EC 6.2.1.3
   ATP + CoA + fa1 => AMP + PPi + fa1coa  (cytosol)

4. FACOAL150(anteiso), EC 6.2.1.3
   ATP + CoA + fa4 => AMP + PPi + fa4coa  (cytosol)

5. FACOAL150(ISO), EC 6.2.1.3
   ATP + CoA + fa3 => AMP + PPi + fa3coa  (cytosol)

6. FACOAL160(ISO), EC 6.2.1.3
   ATP + CoA + fa6 => AMP + PPi + fa6coa  (cytosol)

7. FACOAL170(anteiso), EC 6.2.1.3
   ATP + CoA + fa12 => AMP + PPi + fa12coa  (cytosol)

8. FACOAL170(ISO), EC 6.2.1.3
   ATP + CoA + fa11 => AMP + PPi + fa11coa  (cytosol)

9. acyl-coenzyme A ligase, EC 6.2.1.3
   ATP + CoA + Myristic acid => H+ + AMP + PPi + Myristoyl-CoA  (cytosol)

10. fatty-acid-CoA ligase (decanoate transport via vectoral Co-A coupling), EC 6.2.1.3
   ATP [cytosol] + CoA [cytosol] + H+ [extracellular space] + Decanoate [extracellular space] => 2 H+ [cytosol] + AMP [cytosol] + PPi [cytosol] + Decanoyl-CoA [cytosol]

11. fatty-acid-CoA ligase (dodecanoate transport via vectoral Co-A coupling), EC 6.2.1.3
   ATP [cytosol] + CoA [cytosol] + H+ [extracellular space] + ddca [extracellular space] => 2 H+ [cytosol] + AMP [cytosol] + PPi [cytosol] + Lauroyl-CoA [cytosol]

12. fatty-acid-CoA ligase (tetradecanoate transport via vectoral Co-A coupling), EC 6.2.1.3
   ATP [cytosol] + CoA [cytosol] + H+ [extracellular space] + Myristic acid [extracellular space] => 2 H+ [cytosol] + AMP [cytosol] + PPi [cytosol] + Myristoyl-CoA [cytosol]

13. fatty-acid-CoA ligase (tetradecenoate transport via vectoral Co-A coupling), EC 6.2.1.3
   ATP [cytosol] + CoA [cytosol] + H+ [extracellular space] + tetradecenoate [extracellular space] => H+ [cytosol] + AMP [cytosol] + PPi [cytosol] + Tetradecenoyl-CoA [cytosol]

14. fatty-acid-CoA ligase (hexadecanoate transport via vectoral Co-A coupling), EC 6.2.1.3
   ATP [cytosol] + CoA [cytosol] + H+ [extracellular space] + Palmitate [extracellular space] => 2 H+ [cytosol] + AMP [cytosol] + PPi [cytosol] + Palmitoyl-CoA [cytosol]

15. fatty-acid-CoA ligase (hexadecenoate transport via vectoral Co-A coupling), EC 6.2.1.3
   ATP [cytosol] + CoA [cytosol] + H+ [extracellular space] + hexadecenoate [extracellular space] => H+ [cytosol] + AMP [cytosol] + PPi [cytosol] + Hexadecenoyl-CoA [cytosol]

16. fatty-acid-CoA ligase (octadecanoate transport via vectoral Co-A coupling), EC 6.2.1.3
   ATP [cytosol] + CoA [cytosol] + H+ [extracellular space] + ocdca [extracellular space] => 2 H+ [cytosol] + AMP [cytosol] + PPi [cytosol] + strcoa [cytosol]

17. fatty-acid-CoA ligase (octadecenoate transport via vectoral Co-A coupling), EC 6.2.1.3
   ATP [cytosol] + CoA [cytosol] + H+ [extracellular space] + octadecenoate [extracellular space] => H+ [cytosol] + AMP [cytosol] + PPi [cytosol] + Octadecenoyl-CoA [cytosol]

18. fatty-acid-CoA ligase (hexanoate transport via vectoral Co-A coupling), EC 6.2.1.3
   ATP [cytosol] + CoA [cytosol] + H+ [extracellular space] + Hexanoate [extracellular space] => 2 H+ [cytosol] + AMP [cytosol] + PPi [cytosol] + Hexanoyl-CoA [cytosol]

19. fatty-acid-CoA ligase (octanoate transport via vectoral Co-A coupling), EC 6.2.1.3
   ATP [cytosol] + CoA [cytosol] + H+ [extracellular space] + octanoate [extracellular space] => 2 H+ [cytosol] + AMP [cytosol] + PPi [cytosol] + Octanoyl-CoA [cytosol]

20. octanoyl-CoA ligase, EC 6.2.1.3
   ATP + CoA + octanoate => H+ + AMP + PPi + Octanoyl-CoA  (cytosol)

21. fatty-acid--CoA ligase (octadecynoate), EC 6.2.1.3
   ATP + CoA + octadecynoate => AMP + PPi + Octadecynoyl-CoA  (cytosol)

22. acyl-coenzyme A ligase, EC 6.2.1.3
   ATP + CoA + ocdca => H+ + AMP + PPi + strcoa  (cytosol)

23. acyl-coenzyme A ligase, EC 6.2.1.3
   ATP + CoA + ddca => H+ + AMP + PPi + Lauroyl-CoA  (cytosol)

24. fatty-acid--CoA ligase (decanoate), peroxisomal, EC 6.2.1.3
   ATP + CoA + Decanoate => H+ + AMP + PPi + Decanoyl-CoA  (cytosol)

25. fatty-acid--CoA ligase (Iso-C16:1), EC 6.2.1.3
   ATP + CoA + Fatty acid (Iso-C16:1) <=> H+ + AMP + PPi + Iso-C16:1 CoA  (cytosol)

26. fatty-acid--CoA ligase (anteiso-C17:1), EC 6.2.1.3
   ATP + CoA + Fatty acid (Anteiso-C17:1) <=> H+ + AMP + PPi + Anteiso-C17:1 CoA  (cytosol)

27. fatty-acid--CoA ligase (Iso-C17:1), EC 6.2.1.3
   ATP + CoA + Fatty acid (Iso-C17:1) <=> H+ + AMP + PPi + Iso-C17:1 CoA  (cytosol)

28. fatty-acid--CoA ligase (Iso-C14:0), EC 6.2.1.3
   ATP + CoA + fa1 => AMP + PPi + Iso-C14:0 CoA  (cytosol)

29. fatty-acid--CoA ligase (anteiso-C15:0), EC 6.2.1.3
   ATP + CoA + fa4 => AMP + PPi + Anteiso-C15:0 CoA  (cytosol)

30. fatty-acid--CoA ligase (Iso-C15:0), EC 6.2.1.3
   ATP + CoA + fa3 => AMP + PPi + Iso-C15:0 CoA  (cytosol)

31. fatty-acid--CoA ligase (Iso-C16:0), EC 6.2.1.3
   ATP + CoA + fa6 => AMP + PPi + Iso-C16:0 CoA  (cytosol)

32. fatty-acid--CoA ligase (Iso-C17:0), EC 6.2.1.3
   ATP + CoA + fa11 => AMP + PPi + Iso-C17:0 CoA  (cytosol)

33. acyl coa transferase (c18:1(c9)), EC 6.2.1.3
   ATP + CoA + Oleate => H+ + AMP + PPi + cis-octadec-9-enoyl-coa  (cytosol)